One subsystem of blankName (QuantitativeBiology/ai-hackathon-humangem), a genome-scale metabolic model of Homo sapiens: 29 reactions and 1 gene.

- [ACP] + propanoyl-CoA => CoA + propanoyl-[ACP] in the cytosol. MAR02227 (EC 2.3.1.85), encoded by FASN.
- H+ + malonyl-[ACP] + propanoyl-[ACP] => [ACP] + 3-oxopentanoyl-[ACP] + CO2 in the cytosol. MAR02228 (EC 2.3.1.85), encoded by FASN.
- 3-oxopentanoyl-[ACP] + H+ + NADPH => 3-hydroxypentanoyl-[ACP] + NADP+ in the cytosol. MAR02229 (EC 2.3.1.85), encoded by FASN.
- 3-hydroxypentanoyl-[ACP] => (2E)-pentenoyl-[ACP] + H2O in the cytosol. MAR02230 (EC 2.3.1.85), encoded by FASN.
- (2E)-pentenoyl-[ACP] + H+ + NADPH => NADP+ + pentanoyl-[ACP] in the cytosol. MAR02231 (EC 2.3.1.85), encoded by FASN.
- H+ + malonyl-[ACP] + pentanoyl-[ACP] => [ACP] + 3-oxoheptanoyl-[ACP] + CO2 in the cytosol. MAR02232 (EC 2.3.1.85), encoded by FASN.
- 3-oxoheptanoyl-[ACP] + H+ + NADPH => 3-hydroxyheptanoyl-[ACP] + NADP+ in the cytosol. MAR02233 (EC 2.3.1.85), encoded by FASN.
- 3-hydroxyheptanoyl-[ACP] => (2E)-heptenoyl-[ACP] + H2O in the cytosol. MAR02234 (EC 2.3.1.85), encoded by FASN.
- (2E)-heptenoyl-[ACP] + H+ + NADPH => heptanoyl-[ACP] + NADP+ in the cytosol. MAR02235 (EC 2.3.1.85), encoded by FASN.
- H+ + heptanoyl-[ACP] + malonyl-[ACP] => [ACP] + 3-oxononanoyl-[ACP] + CO2 in the cytosol. MAR02236 (EC 2.3.1.85), encoded by FASN.
- 3-oxononanoyl-[ACP] + H+ + NADPH => 3-hydroxynonanoyl-[ACP] + NADP+ in the cytosol. MAR02237 (EC 2.3.1.85), encoded by FASN.
- 3-hydroxynonanoyl-[ACP] => (2E)-nonenoyl-[ACP] + H2O in the cytosol. MAR02238 (EC 2.3.1.85), encoded by FASN.
- (2E)-nonenoyl-[ACP] + H+ + NADPH => NADP+ + nonanoyl-[ACP] in the cytosol. MAR02239 (EC 2.3.1.85), encoded by FASN.
- H+ + malonyl-[ACP] + nonanoyl-[ACP] => [ACP] + 3-oxoundecanoyl-[ACP] + CO2 in the cytosol. MAR02240 (EC 2.3.1.85), encoded by FASN.
- 3-oxoundecanoyl-[ACP] + H+ + NADPH => 3-hydroxyundecanoyl-[ACP] + NADP+ in the cytosol. MAR02241 (EC 2.3.1.85), encoded by FASN.
- 3-hydroxyundecanoyl-[ACP] => (2E)-undecenoyl-[ACP] + H2O in the cytosol. MAR02242 (EC 2.3.1.85), encoded by FASN.
- (2E)-undecenoyl-[ACP] + H+ + NADPH => NADP+ + undecanoyl-[ACP] in the cytosol. MAR02243 (EC 2.3.1.85), encoded by FASN.
- H+ + malonyl-[ACP] + undecanoyl-[ACP] => [ACP] + 3-oxotridecanoyl-[ACP] + CO2 in the cytosol. MAR02244 (EC 2.3.1.85), encoded by FASN.
- 3-oxotridecanoyl-[ACP] + H+ + NADPH => 3-hydroxytridecanoyl-[ACP] + NADP+ in the cytosol. MAR02245 (EC 2.3.1.85), encoded by FASN.
- 3-hydroxytridecanoyl-[ACP] => (2E)-tridecenoyl-[ACP] + H2O in the cytosol. MAR02246 (EC 2.3.1.85), encoded by FASN.
- (2E)-tridecenoyl-[ACP] + H+ + NADPH => NADP+ + tridecanoyl-[ACP] in the cytosol. MAR02247 (EC 2.3.1.85), encoded by FASN.
- H+ + malonyl-[ACP] + tridecanoyl-[ACP] => [ACP] + 3-oxopentadecanoyl-[ACP] + CO2 in the cytosol. MAR02249 (EC 2.3.1.85), encoded by FASN.
- 3-oxopentadecanoyl-[ACP] + H+ + NADPH => 3-hydroxypentadecanoyl-[ACP] + NADP+ in the cytosol. MAR02250 (EC 2.3.1.85), encoded by FASN.
- 3-hydroxypentadecanoyl-[ACP] => (2E)-pentadecenoyl-[ACP] + H2O in the cytosol. MAR02251 (EC 2.3.1.85), encoded by FASN.
- (2E)-pentadecenoyl-[ACP] + H+ + NADPH => NADP+ + pentadecanoyl-[ACP] in the cytosol. MAR02252 (EC 2.3.1.85), encoded by FASN.
- H+ + malonyl-[ACP] + pentadecanoyl-[ACP] => [ACP] + 3-oxoheptadecanoyl-[ACP] + CO2 in the cytosol. MAR02254 (EC 2.3.1.85), encoded by FASN.
- 3-oxoheptadecanoyl-[ACP] + H+ + NADPH => 3-hydroxyheptadecanoyl-[ACP] + NADP+ in the cytosol. MAR02255 (EC 2.3.1.85), encoded by FASN.
- 3-hydroxyheptadecanoyl-[ACP] => (2E)-heptadecenoyl-[ACP] + H2O in the cytosol. MAR02256 (EC 2.3.1.85), encoded by FASN.
- (2E)-heptadecenoyl-[ACP] + H+ + NADPH => heptadecanoyl-[ACP] + NADP+ in the cytosol. MAR02257 (EC 2.3.1.85), encoded by FASN.

Subsystem: Fatty acid biosynthesis (odd-chain)